One subsystem of halo_keggmodel_1 (Halo-GEM), a genome-scale metabolic model of an organism that the file does not name: 15 reactions and 34 genes.

- L-Aspartate <=> CO2 + beta-Alanine in the system. L-aspartate 1-carboxy-lyase (beta-alanine-forming) (EC 4.1.1.11, 4.1.1.15), encoded by g2300 or g1819. Included by getKEGGModelFromOrganism (using HMMs)
- H2O + 3-Ureidopropionate <=> CO2 + Ammonia + beta-Alanine in the system. 3-ureidopropanoate amidohydrolase (EC 3.5.1.6), encoded by g1479 or g1458 or g1434. Included by getKEGGModelFromOrganism (using HMMs)
- L-Alanine + 3-Oxopropanoate <=> Pyruvate + beta-Alanine in the system. L-Alanine:3-oxopropanoate aminotransferase (EC 2.6.1.18), encoded by g2840 or g2210 or g1456. Included by getKEGGModelFromOrganism (using HMMs)
- 2-Oxoglutarate + beta-Alanine <=> L-Glutamate + 3-Oxopropanoate in the system. beta-alanine:2-oxoglutarate aminotransferase (EC 2.6.1.19, 2.6.1.55), encoded by g0505 or g1461 or g2668 or g1605 or g2840 or g2210. Included by getKEGGModelFromOrganism (using HMMs)
- NAD+ + CoA + 3-Oxopropanoate <=> NADH + CO2 + Acetyl-CoA + H+ in the system. 3-Oxopropanoate:NAD+ oxidoreductase (decarboxylating, CoA-acetylating) (EC 1.2.1.18, 1.2.1.27), encoded by g1455 or g1505 or g0884 or g0820. Included by getKEGGModelFromOrganism (using HMMs)
- NADP+ + CoA + 3-Oxopropanoate <=> NADPH + CO2 + Acetyl-CoA + H+ in the system. 3-Oxopropanoate:NADP+ oxidoreductase (decarboxylating, CoA-acetylating) (EC 1.2.1.18), encoded by g1455 or g1505 or g0884 or g0820. Included by getKEGGModelFromOrganism (using HMMs)
- ATP + beta-Alanine + (R)-Pantoate <=> Diphosphate + AMP + Pantothenate in the system. (R)-Pantoate:beta-alanine ligase (AMP-forming) (EC 6.3.2.1), encoded by g0037 or g2301. Included by getKEGGModelFromOrganism (using HMMs)
- H2O + NAD+ + 3-Aminopropanal => NADH + H+ + beta-Alanine in the system. 3-aminopropanal:NAD+ oxidoreductase (EC 1.2.1.3, 1.2.1.5, 1.2.1.19), encoded by g1006. Included by getKEGGModelFromOrganism (using HMMs)
- FAD + Propanoyl-CoA <=> Propenoyl-CoA + FADH2 in the system. propanoyl-CoA:electron-transfer flavoprotein 2,3-oxidoreductase (EC 1.3.8.7), encoded by g0245 or g3297. Included by getKEGGModelFromOrganism (using HMMs)
- 3-Hydroxypropionyl-CoA <=> H2O + Propenoyl-CoA in the system. 3-Hydroxypropionyl-CoA hydro-lyase (EC 4.2.1.17, 4.2.1.116), encoded by g3307 or g2965 or g1729 or g1628 or g2509 or g1178 or g0244. Included by getKEGGModelFromOrganism (using HMMs)
- NAD+ + 5,6-Dihydrouracil <=> NADH + H+ + Uracil in the system. 5,6-dihydrouracil:NAD+ oxidoreductase (EC 1.3.1.1), encoded by g1436 or g1437. Included by getKEGGModelFromOrganism (using HMMs)
- H2O + 5,6-Dihydrouracil <=> 3-Ureidopropionate in the system. 5,6-Dihydrouracil amidohydrolase (EC 3.5.2.2), encoded by g1435. Included by getKEGGModelFromOrganism (using HMMs)
- H2O + NAD+ + 4-Aminobutyraldehyde <=> NADH + H+ + 4-Aminobutanoate in the system. 4-aminobutanal:NAD+ 1-oxidoreductase; (EC 1.2.1.3, 1.2.1.19, 1.2.1.-), encoded by g1480 or g1468 or g1006. Included by getKEGGModelFromOrganism (using HMMs)
- Spermidine + S-Adenosylmethioninamine <=> 5'-Methylthioadenosine + Spermine in the system. S-adenosylmethioninamine:spermidine 3-aminopropyltransferase (EC 2.5.1.16, 2.5.1.22), encoded by g1742. Included by getKEGGModelFromOrganism (using HMMs)
- CoA + 3-Hydroxypropanoate <=> H2O + 3-Hydroxypropionyl-CoA in the system. rxn02261 (EC 3.1.2.4), encoded by g0244. Included by getKEGGModelFromOrganism (using HMMs)

Subsystem: beta-Alanine metabolism